# Nitrogen cycle - Haematobacter massiliensis
KEGG pathway hml01310
Organism: Haematobacter massiliensis (Prokaryotes > Bacteria > Alphaproteobacteria > Haematobacter)
Genes are placed on KEGG's reference pathway by orthology. The organism may not use every step.
Class: Pathway map

Assimilatory nitrate reduction, nitrate => ammonia (module M00531, complete in this genome)
1) Nitrate => Nitrite. Nitrite + Acceptor + H2O <=> Nitrate + Reduced acceptor (R00798, EC 1.7.99.-). Catalysed by assimilatory nitrate reductase catalytic subunit: HmaOT1_19000.
2) Nitrite => Ammonia. Ammonia + 3 NAD+ + 2 H2O <=> Nitrite + 3 NADH + 3 H+ (R00787, EC 1.7.1.4). Catalysed by nitrite reductase [NAD(P)H] small subunit: nirD (HmaOT1_18995); nitrite reductase [NAD(P)H] large subunit: HmaOT1_18990. Alternatively: Ammonia + 3 NADP+ + 2 H2O <=> Nitrite + 3 NADPH + 3 H+ (R00789, EC 1.7.1.4). Catalysed by nitrite reductase [NAD(P)H] small subunit: nirD; nitrite reductase [NAD(P)H] large subunit: HmaOT1_18990.

Modules complete in this genome
Assimilatory nitrate reduction, nitrate => ammonia (M00531)
